AGORA2 Escherichia coli O104 H4 str ON2011: ROS detoxification
Organism: Escherichia coli O104 H4 str ON2011
3 reactions and 9 genes.

- 2 H+ + 2 superoxide → Hydrogen peroxide + O2 in the cytosol. Superoxide Dismutase (EC 1.15.1.1), encoded by O79_RS0123930 or (WP_000007283.1 or O79_RS0107305) or O79_RS0107355 or WP_001297064.1 or WP_001296937.1.
- Hydrogen peroxide + Reduced thioredoxin → 2 H2O + Oxidized thioredoxin in the cytosol. hydrogen peroxide reductase (thioredoxin) (EC 1.11.1.7), encoded by O79_RS0123270.
- 2 Hydrogen peroxide → 2 H2O + O2 in the cytosol. Hydrogen-Peroxide:Hydrogen-Peroxide Oxidoreductase Ec:1.11.1.6, encoded by (O79_RS0106675 or O79_RS0124125) or (O79_RS0106675 or O79_RS0124125).